Metabolic pathways - Halothece sp. PCC 7418 (part 7 of 7)
KEGG pathway hao01100
Organism: Halothece sp. PCC 7418 (Prokaryotes > Bacteria > Cyanobacteriota > Halothece)
The steps and any description are KEGG's general ones. This genome's genes are matched to them by orthology.

## Further reactions
Nitroalkane <=> Nitrite. Ethylnitronate + Oxygen + Reduced FMN <=> Acetaldehyde + Nitrite + FMN + H2O (R00025, EC 1.13.12.16). Catalysed by nitronate monooxygenase: PCC7418_0119.
4-Hydroxy-2-oxoglutarate <=> Glyoxylate. 4-Hydroxy-2-oxoglutarate <=> Pyruvate + Glyoxylate (R00470, EC 4.1.3.42). Catalysed by 2-dehydro-3-deoxyphosphogluconate aldolase / (4S)-4-hydroxy-2-oxoglutarate aldolase: PCC7418_2627.
L-Asparagine <=> L-Aspartate. L-Asparagine + H2O <=> L-Aspartate + Ammonia (R00485, EC 3.5.1.1). Catalysed by L-asparaginase: PCC7418_1945.
Formamide <=> Ammonia. Formamide + H2O <=> Formate + Ammonia (R00524, EC 3.5.1.49). Catalysed by formamidase: PCC7418_1625.
L-Asparagine <=> L-Aspartate. ATP + L-Aspartate + L-Glutamine + H2O <=> AMP + Diphosphate + L-Asparagine + L-Glutamate (R00578, EC 6.3.5.4). Catalysed by asparagine synthase (glutamine-hydrolysing): PCC7418_0101, PCC7418_0108.
ITP <=> IMP. ITP + H2O <=> IMP + Diphosphate (R00720, EC 3.6.1.66). Catalysed by XTP/dITP diphosphohydrolase: PCC7418_0132.
ITP <=> IDP. ATP + IDP <=> ADP + ITP (R00722, EC 2.7.4.6). Catalysed by nucleoside-diphosphate kinase: PCC7418_2748.
Ethanol <=> Acetaldehyde. Ethanol + NAD+ <=> Acetaldehyde + NADH + H+ (R00754, EC 1.1.1.1). Catalysed by S-(hydroxymethyl)glutathione dehydrogenase / alcohol dehydrogenase: PCC7418_3313; acetaldehyde dehydrogenase / alcohol dehydrogenase: PCC7418_0532; alcohol dehydrogenase, propanol-preferring: PCC7418_2959.
Dolichyl phosphate D-mannose <=> GDP-mannose + Dolichyl phosphate. GDP-mannose + Dolichyl phosphate <=> GDP + Dolichyl phosphate D-mannose (R01009, EC 2.4.1.83). Catalysed by dolichol-phosphate mannosyltransferase: PCC7418_0744.
D-Ribose <=> D-Ribose 5-phosphate. ATP + D-Ribose <=> ADP + D-Ribose 5-phosphate (R01051, EC 2.7.1.15). Catalysed by ribokinase: PCC7418_0827.
ADP-ribose <=> D-Ribose 5-phosphate. ADP-ribose + H2O <=> AMP + D-Ribose 5-phosphate (R01054, EC 3.6.1.13, 3.6.1.-). Catalysed by ADP-ribose diphosphatase: PCC7418_0482.
Butanal <=> Butanoyl-CoA. Butanal + CoA + NAD+ <=> Butanoyl-CoA + NADH + H+ (R01172, EC 1.2.1.10). Catalysed by acetaldehyde dehydrogenase / alcohol dehydrogenase: PCC7418_0532.
O-Acetyl-L-homoserine <=> L-Homocysteine. O-Acetyl-L-homoserine + Hydrogen sulfide <=> L-Homocysteine + Acetate (R01287, EC 2.5.1.49). Catalysed by O-acetylhomoserine (thiol)-lyase: PCC7418_0604.
Acyl-[acyl-carrier protein] <=> trans-2,3-Dehydroacyl-[acyl-carrier protein]. Acyl-[acyl-carrier protein] + NADP+ <=> trans-2,3-Dehydroacyl-[acyl-carrier protein] + NADPH + H+ (R01404, EC 1.3.1.10). Catalysed by enoyl-[acyl-carrier protein] reductase I: PCC7418_2956.
Cob(I)alamin <=> Cobamide coenzyme. ATP + Cob(I)alamin <=> Triphosphate + Cobamide coenzyme (R01492, EC 2.5.1.17). Catalysed by cob(I)alamin adenosyltransferase: PCC7418_0646, PCC7418_2517.
Deoxycytidine <=> dCMP. dCMP + H2O <=> Deoxycytidine + Orthophosphate (R01664, EC 3.1.3.5). Catalysed by 5'/3'-nucleotidase: PCC7418_0401, PCC7418_3725; 2',3'-cyclic-nucleotide 2'-phosphodiesterase / 3'-nucleotidase / 5'-nucleotidase: PCC7418_0077.
Pyridoxal <=> Pyridoxine. Pyridoxine + NADP+ <=> Pyridoxal + NADPH + H+ (R01708, EC 1.1.1.65). Catalysed by pyridoxine 4-dehydrogenase: PCC7418_2414.
Pyridoxal <=> Pyridoxamine. Pyridoxamine + H2O + Oxygen <=> Pyridoxal + Ammonia + Hydrogen peroxide (R01710, EC 1.4.3.5). Catalysed by pyridoxamine 5'-phosphate oxidase: PCC7418_0281, PCC7418_2365.
Pyridoxal <=> Pyridoxine. Pyridoxine + Oxygen <=> Pyridoxal + Hydrogen peroxide (R01711, EC 1.4.3.5). Catalysed by pyridoxamine 5'-phosphate oxidase: PCC7418_0281, PCC7418_2365.
(R)-S-Lactoylglutathione <=> (R)-Lactate. (R)-S-Lactoylglutathione + H2O <=> Glutathione + (R)-Lactate (R01736, EC 3.1.2.6). Catalysed by hydroxyacylglutathione hydrolase: PCC7418_0083.
O-Acetyl-L-homoserine <=> L-Homoserine. Acetyl-CoA + L-Homoserine <=> CoA + O-Acetyl-L-homoserine (R01776, EC 2.3.1.31). Catalysed by homoserine O-acetyltransferase/O-succinyltransferase: PCC7418_0605.
O-Acetyl-L-homoserine <=> L-Homocysteine. O-Acetyl-L-homoserine + Thiosulfate + Thioredoxin + H+ <=> L-Homocysteine + Sulfite + Thioredoxin disulfide + Acetate (R02026). Catalysed by O-acetylhomoserine (thiol)-lyase: PCC7418_0604.
Imidazole-4-acetaldehyde <=> Imidazole-4-acetate. Imidazole-4-acetaldehyde + NAD+ + H2O <=> Imidazole-4-acetate + NADH + H+ (R04065, EC 1.2.1.3). Catalysed by aldehyde dehydrogenase (NAD+): PCC7418_2179.
Nicotinamide-beta-riboside <=> Nicotinamide D-ribonucleotide. Nicotinamide D-ribonucleotide + H2O <=> Nicotinamide-beta-riboside + Orthophosphate (R02323, EC 3.1.3.5). Catalysed by 5'/3'-nucleotidase: PCC7418_0401, PCC7418_3725; 2',3'-cyclic-nucleotide 2'-phosphodiesterase / 3'-nucleotidase / 5'-nucleotidase: PCC7418_0077.
Nicotinamide D-ribonucleotide <=> NAD+. ATP + Nicotinamide D-ribonucleotide <=> Diphosphate + NAD+ (R00137, EC 2.7.7.18). Catalysed by nicotinate-nucleotide adenylyltransferase: PCC7418_3544.
Bilirubin <=> Biliverdin. Bilirubin + NAD+ <=> Biliverdin + NADH + H+ (R02391, EC 1.3.1.24). Catalysed by biliverdin reductase: PCC7418_3675.
Bilirubin <=> Biliverdin. Bilirubin + NADP+ <=> Biliverdin + NADPH + H+ (R02393, EC 1.3.1.24). Catalysed by biliverdin reductase: PCC7418_3675.
Deoxyuridine <=> dUMP. dUMP + H2O <=> Deoxyuridine + Orthophosphate (R02102, EC 3.1.3.5). Catalysed by 5'/3'-nucleotidase: PCC7418_0401, PCC7418_3725; 2',3'-cyclic-nucleotide 2'-phosphodiesterase / 3'-nucleotidase / 5'-nucleotidase: PCC7418_0077.
beta-D-Fructose 6-phosphate <=> alpha-D-Glucose 6-phosphate. alpha-D-Glucose 6-phosphate <=> beta-D-Fructose 6-phosphate (R02740, EC 5.3.1.9). Catalysed by glucose-6-phosphate isomerase: PCC7418_3568.
2-Deoxy-D-ribose 5-phosphate <=> D-Glyceraldehyde 3-phosphate. 2-Deoxy-D-ribose 5-phosphate <=> D-Glyceraldehyde 3-phosphate + Acetaldehyde (R01066, EC 4.1.2.4). Catalysed by deoxyribose-phosphate aldolase: PCC7418_0267.
2-Deoxy-D-ribose 5-phosphate <=> Deoxyribose. 2-Deoxy-D-ribose 5-phosphate + ADP <=> Deoxyribose + ATP (R02750, EC 2.7.1.15). Catalysed by ribokinase: PCC7418_0827.
3-Oxoacyl-[acyl-carrier protein] <=> (3R)-3-Hydroxyacyl-[acyl-carrier protein]. (3R)-3-Hydroxyacyl-[acyl-carrier protein] + NADP+ <=> 3-Oxoacyl-[acyl-carrier protein] + NADPH + H+ (R02767, EC 1.1.1.100). Catalysed by 3-oxoacyl-[acyl-carrier protein] reductase: PCC7418_0378.
(3R)-3-Hydroxyacyl-[acyl-carrier protein] <=> trans-2,3-Dehydroacyl-[acyl-carrier protein]. (3R)-3-Hydroxyacyl-[acyl-carrier protein] <=> trans-2,3-Dehydroacyl-[acyl-carrier protein] + H2O (R10208, EC 4.2.1.59). Catalysed by 3-hydroxyacyl-[acyl-carrier-protein] dehydratase: PCC7418_2497.
UDP-N-acetylmuramoyl-L-alanine <=> UDP-N-acetylmuramoyl-L-alanyl-D-glutamate. ATP + UDP-N-acetylmuramoyl-L-alanine + D-Glutamate <=> ADP + Orthophosphate + UDP-N-acetylmuramoyl-L-alanyl-D-glutamate (R02783, EC 6.3.2.9). Catalysed by UDP-N-acetylmuramoylalanine--D-glutamate ligase: PCC7418_1822.
UDP-N-acetylmuramoyl-L-alanyl-gamma-D-glutamyl-L-lysine <=> UDPMurNAc(oyl-L-Ala-D-gamma-Glu-L-Lys-D-Ala-D-Ala). ATP + UDP-N-acetylmuramoyl-L-alanyl-gamma-D-glutamyl-L-lysine + D-Alanyl-D-alanine <=> ADP + Orthophosphate + UDPMurNAc(oyl-L-Ala-D-gamma-Glu-L-Lys-D-Ala-D-Ala) (R04573, EC 6.3.2.10). Catalysed by UDP-N-acetylmuramoyl-tripeptide--D-alanyl-D-alanine ligase: PCC7418_0559.
UDPMurNAc(oyl-L-Ala-D-gamma-Glu-L-Lys-D-Ala-D-Ala) <=> MurAc(oyl-L-Ala-D-gamma-Glu-L-Lys-D-Ala-D-Ala)-diphospho-undecaprenol. UDPMurNAc(oyl-L-Ala-D-gamma-Glu-L-Lys-D-Ala-D-Ala) + di-trans,poly-cis-Undecaprenyl phosphate <=> UMP + MurAc(oyl-L-Ala-D-gamma-Glu-L-Lys-D-Ala-D-Ala)-diphospho-undecaprenol (R05629, EC 2.7.8.13). Catalysed by phospho-N-acetylmuramoyl-pentapeptide-transferase: PCC7418_0217.
MurAc(oyl-L-Ala-D-gamma-Glu-L-Lys-D-Ala-D-Ala)-diphospho-undecaprenol <=> Undecaprenyl-diphospho-N-acetylmuramoyl-(N-acetylglucosamine)-L-alanyl-gamma-D-glutamyl-L-lysyl-D-alanyl-D-alanine. MurAc(oyl-L-Ala-D-gamma-Glu-L-Lys-D-Ala-D-Ala)-diphospho-undecaprenol + UDP-N-acetyl-alpha-D-glucosamine <=> Undecaprenyl-diphospho-N-acetylmuramoyl-(N-acetylglucosamine)-L-alanyl-gamma-D-glutamyl-L-lysyl-D-alanyl-D-alanine + UDP (R05662, EC 2.4.1.227). Catalysed by UDP-N-acetylglucosamine--N-acetylmuramyl-(pentapeptide) pyrophosphoryl-undecaprenol N-acetylglucosamine transferase: PCC7418_1653.
Undecaprenyl-diphospho-N-acetylmuramoyl-(N-acetylglucosamine)-L-alanyl-gamma-D-glutamyl-L-lysyl-D-alanyl-D-alanine <=> Undecaprenyl-diphospho-N-acetylmuramoyl-(N-acetylglucosamine)-L-alanyl-D-isoglutaminyl-L-lysyl-D-alanyl-D-alanine. ATP + Undecaprenyl-diphospho-N-acetylmuramoyl-(N-acetylglucosamine)-L-alanyl-gamma-D-glutamyl-L-lysyl-D-alanyl-D-alanine + Ammonia <=> ADP + Orthophosphate + Undecaprenyl-diphospho-N-acetylmuramoyl-(N-acetylglucosamine)-L-alanyl-D-isoglutaminyl-L-lysyl-D-alanyl-D-alanine (R05030, EC 6.3.5.13). Catalysed by lipid II isoglutaminyl synthase (glutamine-hydrolysing): PCC7418_0526; lipid II isoglutaminyl synthase (glutamine-hydrolysing): PCC7418_0913.
XTP <=> Xanthosine 5'-phosphate. XTP + H2O <=> Xanthosine 5'-phosphate + Diphosphate (R02720, EC 3.6.1.66). Catalysed by XTP/dITP diphosphohydrolase: PCC7418_0132.
Pantetheine <=> Pantetheine 4'-phosphate. ATP + Pantetheine <=> ADP + Pantetheine 4'-phosphate (R02971, EC 2.7.1.33). Catalysed by type III pantothenate kinase: PCC7418_0377.
Reduced coenzyme F420 <=> Coenzyme F420. Coenzyme F420 + Hydrogen <=> Reduced coenzyme F420 (R03025, EC 1.12.98.1). Catalysed by coenzyme F420 hydrogenase subunit beta: PCC7418_1410, PCC7418_1874.
3-Mercaptolactate <=> Mercaptopyruvate. 3-Mercaptolactate + NAD+ <=> Mercaptopyruvate + NADH + H+ (R03104, EC 1.1.1.27). Catalysed by L-lactate dehydrogenase: PCC7418_0509.
UDP-N-acetylmuramoyl-L-alanine <=> UDP-N-acetylmuramate. ATP + UDP-N-acetylmuramate + L-Alanine <=> ADP + Orthophosphate + UDP-N-acetylmuramoyl-L-alanine (R03193, EC 6.3.2.8). Catalysed by UDP-N-acetylmuramate--alanine ligase: PCC7418_0721.
4-Trimethylammoniobutanal <=> 4-Trimethylammoniobutanoate. 4-Trimethylammoniobutanal + NAD+ + H2O <=> 4-Trimethylammoniobutanoate + NADH + H+ (R03283, EC 1.2.1.3). Catalysed by aldehyde dehydrogenase (NAD+): PCC7418_2179.
2',3'-Cyclic AMP <=> 3'-AMP. 2',3'-Cyclic AMP + H2O <=> 3'-AMP (R03537, EC 3.1.4.16). Catalysed by 2',3'-cyclic-nucleotide 2'-phosphodiesterase / 3'-nucleotidase / 5'-nucleotidase: PCC7418_0077.
3'-AMP <=> Adenosine. 3'-AMP + H2O <=> Adenosine + Orthophosphate (R01562, EC 3.1.3.6). Catalysed by 5'/3'-nucleotidase: PCC7418_0401, PCC7418_3725; 2',3'-cyclic-nucleotide 2'-phosphodiesterase / 3'-nucleotidase / 5'-nucleotidase: PCC7418_0077.
2',3'-Cyclic UMP <=> 3'-UMP. 2',3'-Cyclic UMP + H2O <=> 3'-UMP (R03538, EC 3.1.4.16). Catalysed by 2',3'-cyclic-nucleotide 2'-phosphodiesterase / 3'-nucleotidase / 5'-nucleotidase: PCC7418_0077.
3'-UMP <=> Uridine. 3'-UMP + H2O <=> Uridine + Orthophosphate (R01877, EC 3.1.3.6). Catalysed by 5'/3'-nucleotidase: PCC7418_0401, PCC7418_3725; 2',3'-cyclic-nucleotide 2'-phosphodiesterase / 3'-nucleotidase / 5'-nucleotidase: PCC7418_0077.
Cyanate <=> Carbamate. Cyanate + H+ + HCO3- <=> CO2 + Carbamate (R03546, EC 4.2.1.104). Catalysed by cyanate lyase: PCC7418_0555.
Carbamate <=> Carbamoyl phosphate. ATP + Carbamate <=> ADP + Carbamoyl phosphate (R01395, EC 6.3.5.5). Catalysed by carbamoyl-phosphate synthase large subunit: PCC7418_0767; carbamoyl-phosphate synthase small subunit: PCC7418_3578.
L-Selenocysteine <=> L-Alanine + Hydrogen selenide. L-Selenocysteine + Reduced acceptor <=> Hydrogen selenide + L-Alanine + Acceptor (R03599, EC 4.4.1.16). Catalysed by cysteine desulfurase / selenocysteine lyase: PCC7418_2157.
Glutaminyl-tRNA <=> L-Glutamyl-tRNA(Gln). Glutaminyl-tRNA + L-Glutamate + Orthophosphate + ADP <=> L-Glutamyl-tRNA(Gln) + L-Glutamine + ATP + H2O (R03905, EC 6.3.5.7). Catalysed by aspartyl-tRNA(Asn)/glutamyl-tRNA(Gln) amidotransferase subunit A: PCC7418_3408; aspartyl-tRNA(Asn)/glutamyl-tRNA(Gln) amidotransferase subunit B: PCC7418_3259; aspartyl-tRNA(Asn)/glutamyl-tRNA(Gln) amidotransferase subunit C: PCC7418_2140.
2',3'-Cyclic CMP <=> 3'-CMP. 2',3'-Cyclic CMP + H2O <=> 3'-CMP (R03929, EC 3.1.4.16). Catalysed by 2',3'-cyclic-nucleotide 2'-phosphodiesterase / 3'-nucleotidase / 5'-nucleotidase: PCC7418_0077.
3'-CMP <=> Cytidine. 3'-CMP + H2O <=> Cytidine + Orthophosphate (R02370, EC 3.1.3.6). Catalysed by 5'/3'-nucleotidase: PCC7418_0401, PCC7418_3725; 2',3'-cyclic-nucleotide 2'-phosphodiesterase / 3'-nucleotidase / 5'-nucleotidase: PCC7418_0077.
5-Hydroxyindoleacetaldehyde <=> 5-Hydroxyindoleacetate. 5-Hydroxyindoleacetaldehyde + NAD+ + H2O <=> 5-Hydroxyindoleacetate + H+ + NADH (R04903, EC 1.2.1.3). Catalysed by aldehyde dehydrogenase (NAD+): PCC7418_2179.
Selenohomocysteine <=> L-Selenomethionine. Selenohomocysteine + 5-Methyltetrahydropteroyltri-L-glutamate <=> L-Selenomethionine + Tetrahydropteroyltri-L-glutamate (R09365, EC 2.1.1.13). Catalysed by 5-methyltetrahydrofolate--homocysteine methyltransferase: PCC7418_3169.
L-Selenomethionine <=> Selenomethionyl-tRNA(Met). ATP + L-Selenomethionine + tRNA(Met) <=> AMP + Diphosphate + Selenomethionyl-tRNA(Met) (R04773, EC 6.1.1.10). Catalysed by methionyl-tRNA synthetase: PCC7418_3740.
2',3'-Cyclic GMP <=> Guanosine 3'-phosphate. 2',3'-Cyclic GMP + H2O <=> Guanosine 3'-phosphate (R05135, EC 3.1.4.16). Catalysed by 2',3'-cyclic-nucleotide 2'-phosphodiesterase / 3'-nucleotidase / 5'-nucleotidase: PCC7418_0077.
Guanosine 3'-phosphate <=> Guanosine. Guanosine 3'-phosphate + H2O <=> Guanosine + Orthophosphate (R02148, EC 3.1.3.6). Catalysed by 5'/3'-nucleotidase: PCC7418_0401, PCC7418_3725; 2',3'-cyclic-nucleotide 2'-phosphodiesterase / 3'-nucleotidase / 5'-nucleotidase: PCC7418_0077.
trans-3-Chloroacrylic acid <=> trans-3-Chloroallyl aldehyde. trans-3-Chloroallyl aldehyde + H2O <=> trans-3-Chloroacrylic acid + 2 H+ (R05237, EC 1.2.1.3). Catalysed by aldehyde dehydrogenase (NAD+): PCC7418_2179.
trans-3-Chloroallyl aldehyde <=> trans-3-Chloro-2-propene-1-ol. trans-3-Chloro-2-propene-1-ol + NAD+ <=> trans-3-Chloroallyl aldehyde + NADH + H+ (R05233, EC 1.1.1.1). Catalysed by S-(hydroxymethyl)glutathione dehydrogenase / alcohol dehydrogenase: PCC7418_3313; acetaldehyde dehydrogenase / alcohol dehydrogenase: PCC7418_0532; alcohol dehydrogenase, propanol-preferring: PCC7418_2959.
cis-3-Chloroacrylic acid <=> cis-3-Chloroallyl aldehyde. cis-3-Chloroallyl aldehyde + H2O <=> cis-3-Chloroacrylic acid + 2 H+ (R05238, EC 1.2.1.3). Catalysed by aldehyde dehydrogenase (NAD+): PCC7418_2179.
cis-3-Chloroallyl aldehyde <=> cis-3-Chloro-2-propene-1-ol. cis-3-Chloro-2-propene-1-ol + NAD+ <=> cis-3-Chloroallyl aldehyde + NADH + H+ (R05234, EC 1.1.1.1). Catalysed by S-(hydroxymethyl)glutathione dehydrogenase / alcohol dehydrogenase: PCC7418_3313; acetaldehyde dehydrogenase / alcohol dehydrogenase: PCC7418_0532; alcohol dehydrogenase, propanol-preferring: PCC7418_2959.
Chloroacetic acid <=> Chloroacetaldehyde. Chloroacetaldehyde + NAD+ + H2O <=> Chloroacetic acid + NADH + H+ (R05286, EC 1.2.1.3). Catalysed by aldehyde dehydrogenase (NAD+): PCC7418_2179.
cis-2-Chloro-4-carboxymethylenebut-2-en-1,4-olide <=> 2-Chloromaleylacetate. cis-2-Chloro-4-carboxymethylenebut-2-en-1,4-olide + H2O <=> 2-Chloromaleylacetate (R05511, EC 3.1.1.45). Catalysed by carboxymethylenebutenolidase: PCC7418_1061.
1-Carboxybiuret <=> Urea-1,3-dicarboxylate. 1-Carboxybiuret + H2O <=> Urea-1,3-dicarboxylate + Ammonia (R12333, EC 3.5.1.131). Catalysed by 1-carboxybiuret hydrolase: PCC7418_0381.
Biuret <=> Urea-1-carboxylate. Biuret + H2O <=> Urea-1-carboxylate + Ammonia (R05563, EC 3.5.1.84). Catalysed by biuret amidohydrolase: PCC7418_3339.
Cobalt-precorrin 3 <=> Cobalt-precorrin 4. Cobalt-precorrin 3 + S-Adenosyl-L-methionine <=> Cobalt-precorrin 4 + S-Adenosyl-L-homocysteine (R05809, EC 2.1.1.131). Catalysed by cobalt-precorrin 5A hydrolase / cobalt-factor III methyltransferase / precorrin-3B C17-methyltransferase: PCC7418_2434.
L-Allothreonine <=> Glycine. L-Allothreonine <=> Glycine + Acetaldehyde (R06171, EC 4.1.2.48). Catalysed by threonine aldolase: PCC7418_3628.
(R)-Lipoate <=> Lipoyl-AMP. ATP + (R)-Lipoate <=> Diphosphate + Lipoyl-AMP (R07770, EC 6.3.1.20). Catalysed by lipoate---protein ligase: PCC7418_3624.
4-Fluoromuconolactone <=> 2-Maleylacetate. 4-Fluoromuconolactone + H2O <=> 2-Maleylacetate + Hydrofluoric acid (R08121, EC 3.1.1.45). Catalysed by carboxymethylenebutenolidase: PCC7418_1061.
Chlorophyll b <=> Chlorophyllide b. Chlorophyllide b + Phytyl diphosphate <=> Chlorophyll b + Diphosphate (R09067, EC 2.5.1.62). Catalysed by chlorophyll/bacteriochlorophyll a synthase: PCC7418_2316.
Linamarin <=> Acetone cyanohydrin. Linamarin + H2O <=> Acetone cyanohydrin + beta-D-Glucose (R10040, EC 3.2.1.21). Catalysed by beta-glucosidase: PCC7418_2004.
L-Allothreonine <=> L-2-Amino-3-oxobutanoic acid. L-Allothreonine + NADP+ <=> L-2-Amino-3-oxobutanoic acid + NADPH + H+ (R10851, EC 1.1.1.381). Catalysed by 3-hydroxy acid dehydrogenase / malonic semialdehyde reductase: PCC7418_2142.
(S)-2-Aminobutanoate <=> 2-Oxobutanoate. (S)-2-Aminobutanoate + 2-Oxoglutarate <=> 2-Oxobutanoate + L-Glutamate (R10991, EC 2.6.1.42). Catalysed by branched-chain amino acid aminotransferase: PCC7418_0763.
gamma-L-Glutamyl-L-2-aminobutyrate <=> Ophthalmate. ATP + gamma-L-Glutamyl-L-2-aminobutyrate + Glycine <=> ADP + Orthophosphate + Ophthalmate (R10994, EC 6.3.2.3). Catalysed by glutathione synthase: PCC7418_1733.
(R)-Lipoate <=> Enzyme N6-(lipoyl)lysine. ATP + (R)-Lipoate + [Lipoyl-carrier protein]-L-lysine <=> Protein N6-(lipoyl)lysine + AMP + Diphosphate (R11143, EC 6.3.1.20). Catalysed by lipoate---protein ligase: PCC7418_3624.
Acyl-[acyl-carrier protein] <=> Acyl phosphate. Acyl-[acyl-carrier protein] + Orthophosphate <=> Acyl phosphate + Acyl-carrier protein (R12240, EC 2.3.1.274). Catalysed by phosphate acyltransferase: PCC7418_3418.
(R)-Lipoate <=> Lipoylprotein. ATP + (R)-Lipoate + Glycine cleavage system H <=> Lipoylprotein + AMP + Diphosphate (R12433, EC 6.3.1.20). Catalysed by lipoate---protein ligase: PCC7418_3624.
Dihydrolipoate <=> Dihydrolipoyl-AMP. ATP + Dihydrolipoate <=> Dihydrolipoyl-AMP + Diphosphate (R12434). Catalysed by lipoate---protein ligase: PCC7418_3624.
Daidzin <=> Daidzein. Daidzin + H2O <=> Daidzein + beta-D-Glucose (R13051, EC 3.2.1.21). Catalysed by beta-glucosidase: PCC7418_2004.
Acyl-[acyl-carrier protein] + Malonyl-[acyl-carrier protein] <=> 3-Oxoacyl-[acyl-carrier protein] + CO2 + Acyl-carrier protein (R02768, EC 2.3.1.179). Catalysed by 3-oxoacyl-[acyl-carrier-protein] synthase II: PCC7418_0524, PCC7418_2385.
Magnesium protoporphyrin monomethyl ester + S-Adenosyl-L-methionine + H2O <=> 13(1)-Hydroxy-magnesium-protoporphyrin IX 13-monomethyl ester + 5'-Deoxyadenosine + L-Methionine (R06268, EC 1.21.98.3). Catalysed by anaerobic magnesium-protoporphyrin IX monomethyl ester cyclase: PCC7418_3775.
13(1)-Hydroxy-magnesium-protoporphyrin IX 13-monomethyl ester + S-Adenosyl-L-methionine <=> 13(1)-Oxo-magnesium-protoporphyrin IX 13-monomethyl ester + 5'-Deoxyadenosine + L-Methionine (R06269, EC 1.21.98.3). Catalysed by anaerobic magnesium-protoporphyrin IX monomethyl ester cyclase: PCC7418_3775.
13(1)-Oxo-magnesium-protoporphyrin IX 13-monomethyl ester + S-Adenosyl-L-methionine <=> Divinylprotochlorophyllide + 5'-Deoxyadenosine + L-Methionine (R06270, EC 1.21.98.3). Catalysed by anaerobic magnesium-protoporphyrin IX monomethyl ester cyclase: PCC7418_3775.

## Other genes on the map
PCC7418_2008: allophycocyanin alpha subunit apoprotein [K02092]
PCC7418_2007: allophycocyanin, beta subunit [K02093]
PCC7418_2006: CpcD phycobilisome linker domain protein [K02094]
PCC7418_2577: allophycocyanin alpha-B subunit apoprotein [K02095]
PCC7418_0181: Phycobilisome linker polypeptide [K02096]
PCC7418_0955: allophycocyanin, beta subunit [K02097]
PCC7418_0417: ATP synthase F0 subcomplex A subunit [K02108]
PCC7418_2524: ATP synthase F0 subcomplex A subunit [K02108]
PCC7418_0419: ATP synthase F0 subcomplex B' subunit [K02109]
PCC7418_0420: H+transporting two-sector ATPase B/B' subunit [K02109]
PCC7418_2522: ATP synthase F0 subcomplex B subunit [K02109]
PCC7418_0418: ATP synthase F0 subcomplex C subunit [K02110]
PCC7418_2523: ATP synthase F0 subcomplex C subunit [K02110]
PCC7418_0422: ATP synthase F1 subcomplex alpha subunit [K02111; EC 7.1.2.2, 7.2.2.1]
PCC7418_2521: alternate F1F0 ATPase, F1 subunit alpha [K02111; EC 7.1.2.2, 7.2.2.1]
PCC7418_1964: ATP synthase F1 subcomplex beta subunit [K02112; EC 7.1.2.2, 7.2.2.1]
PCC7418_2528: alternate F1F0 ATPase, F1 subunit beta [K02112; EC 7.1.2.2, 7.2.2.1]
PCC7418_0421: ATP synthase F1 subcomplex delta subunit [K02113]
PCC7418_1965: ATP synthase F1 subcomplex epsilon subunit [K02114]
PCC7418_2527: ATP synthase F1, epsilon subunit [K02114]
PCC7418_0423: ATP synthase F1 subcomplex gamma subunit [K02115]
PCC7418_2520: alternate F1F0 ATPase, F1 subunit gamma [K02115]
PCC7418_3826: cytochrome c oxidase, subunit I [K02274; EC 7.1.1.9]
PCC7418_3827: cytochrome c oxidase, subunit II [K02275; EC 7.1.1.9]
PCC7418_3825: Cytochrome-c oxidase [K02276; EC 7.1.1.9]
PCC7418_3213: phycocyanin, alpha subunit [K02284]
PCC7418_3214: phycocyanin, beta subunit [K02285]
PCC7418_3212: Phycobilisome linker polypeptide [K02286]
PCC7418_3211: CpcD phycobilisome linker domain protein [K02287]
PCC7418_2470: PBS lyase HEAT domain protein repeat-containing protein [K02288; EC 4.4.1.32]
PCC7418_1993: PBS lyase HEAT domain protein repeat-containing protein [K02289; EC 4.4.1.32]
PCC7418_1041: Phycobilisome linker polypeptide [K02290]
PCC7418_0624: cytochrome f [K02634]
PCC7418_3067: Cytochrome b/b6 domain protein [K02635]
PCC7418_3066: cytb6/f complex subunit IV [K02637]
PCC7418_1913: plastocyanin [K02638]
PCC7418_1914: plastocyanin [K02638]
PCC7418_0874: ferredoxin (2Fe-2S) [K02639]
PCC7418_1024: ferredoxin (2Fe-2S) [K02639]
PCC7418_1797: ferredoxin (2Fe-2S) [K02639]
PCC7418_2938: ferredoxin (2Fe-2S) [K02639]
PCC7418_2177: cytochrome b6/f complex subunit 5 [K02640]
PCC7418_0536: oxidoreductase FAD/NAD(P)-binding domain protein [K02641; EC 1.18.1.2]
PCC7418_1849: Cytochrome B6-F complex subunit VI [K02642]
PCC7418_2125: PetM of cytochrome b6f complex subunit 7 [K02643]
PCC7418_0034: photosystem I protein PsaD [K02692]
PCC7418_0406: photosystem I reaction centre subunit IV/PsaE [K02693]
PCC7418_1144: photosystem I reaction center protein PsaF subunit III [K02694]
PCC7418_0673: photosystem I reaction center subunit VIII [K02696]
PCC7418_1143: photosystem I reaction centre subunit IX / PsaJ [K02697]
PCC7418_1523: photosystem I reaction center subunit PsaK [K02698]
PCC7418_0672: photosystem I reaction centre subunit XI PsaL [K02699]
PCC7418_3685: photosystem I reaction center subunit XII [K02700]
PCC7418_3716: photosystem one PsaX [K02702]
PCC7418_2055: photosystem II chlorophyll-binding protein CP47 [K02704]
PCC7418_2390: photosystem II 44 kDa subunit reaction center protein [K02705]
PCC7418_3587: photosystem antenna family protein [K02705]
PCC7418_3588: photosystem antenna family protein [K02705]
PCC7418_2631: cytochrome b559, alpha subunit [K02707]
PCC7418_2632: cytochrome b559, beta subunit [K02708]
PCC7418_1035: photosystem II phosphoprotein PsbH [K02709]
PCC7418_2450: photosystem II protein PsbI [K02710]
PCC7418_2634: photosystem II protein PsbJ [K02711]
PCC7418_2231: photosystem II protein PsbK [K02712]
PCC7418_2633: photosystem II protein PsbL [K02713]
PCC7418_1855: photosystem II reaction center protein PsbM [K02714]
PCC7418_2711: photosystem II manganese-stabilizing protein PsbO [K02716]
PCC7418_2285: photosystem II oxygen evolving complex protein PsbP [K02717]
PCC7418_2056: photosystem II protein PsbT [K02718]
PCC7418_0148: photosystem II oxygen evolving complex protein PsbU [K02719]
PCC7418_1582: cytochrome c-550 [K02720]
PCC7418_1815: photosystem II protein PsbX [K02722]
PCC7418_0725: photosystem II protein PsbY [K02723]
PCC7418_0734: photosystem II core protein PsbZ [K02724]
PCC7418_1010: penicillin-binding protein transpeptidase [K03587; EC 3.4.16.4]
PCC7418_1058: PetN family protein [K03689]
PCC7418_2266: FHA modulated glycosyl transferase/transpeptidase [K05366; EC 2.4.99.28, 3.4.16.4]
PCC7418_2148: peptidoglycan glycosyltransferase [K05515; EC 3.4.16.4]
PCC7418_1608: D-alanyl-D-alaninecarboxypeptidase/D-alanyl-D-al anine-endopeptidase [K07259; EC 3.4.16.4, 3.4.21.-]
PCC7418_3419: peptidase S13 D-Ala-D-Ala carboxypeptidase C [K07259; EC 3.4.16.4, 3.4.21.-]
PCC7418_3769: D-Ala-D-Ala carboxypeptidase [K07260; EC 3.4.17.14]
PCC7418_2346: photosystem II protein Psb27 [K08902]
PCC7418_3057: photosystem II reaction center protein Psb28 [K08903]
PCC7418_2124: photosystem II reaction center protein Psb28 [K08904]
PCC7418_0284: cytochrome c class I [K08906]
PCC7418_3225: cytochrome c class I [K08906]

## Modules complete in this genome
Lysine biosynthesis, DAP aminotransferase pathway, aspartate => lysine (M00527)
Tocopherol/tocotorienol biosynthesis, homogentisate + phytyl/geranylgeranyl-PP => tocopherol/tocotorienol (M00112)
Valine/isoleucine biosynthesis, pyruvate => valine / 2-oxobutanoate => isoleucine (M00019)
Cysteine biosynthesis, serine => cysteine (M00021)
Tryptophan biosynthesis, chorismate => tryptophan (M00023)
Ornithine biosynthesis, glutamate => ornithine (M00028)
De novo purine biosynthesis, PRPP + glutamine => IMP (M00048)
Adenine ribonucleotide biosynthesis, IMP => ADP,ATP (M00049)
Guanine ribonucleotide biosynthesis, IMP => GDP,GTP (M00050)
Pyrimidine ribonucleotide biosynthesis, UMP => UDP/UTP,CDP/CTP (M00052)
beta-Oxidation, acyl-CoA synthesis (M00086)
Polyamine biosynthesis, arginine => agmatine => putrescine => spermidine (M00133)
NAD(P)H:quinone oxidoreductase, chloroplasts and cyanobacteria (M00145)
Citrate cycle, first carbon oxidation, oxaloacetate => 2-oxoglutarate (M00010)
Glycolysis, core module involving three-carbon compounds (M00002)
Pentose phosphate pathway (Pentose phosphate cycle) (M00004)
PRPP biosynthesis, ribose-5P => PRPP (M00005)
Pentose phosphate pathway, oxidative phase, glucose-6P => ribulose-5P (M00006)
Glycolysis (Embden-Meyerhof pathway), glucose => pyruvate (M00001)
NAD biosynthesis, aspartate => quinolinate => NAD (M00115)
Pentose phosphate pathway, non-oxidative phase, fructose-6P => ribose-5P (M00007)
Proline biosynthesis, glutamate => proline (M00015)
Threonine biosynthesis, aspartate => homoserine => threonine (M00018)
Coenzyme A biosynthesis, pantothenate => CoA (M00120)
Heme biosynthesis, plants and bacteria, glutamate => heme (M00121)
Lycopene biosynthesis, geranylgeranyl-PP => lycopene (M00097)
Assimilatory sulfate reduction, sulfate => H2S (M00176)
Cytochrome c oxidase, prokaryotes (M00155)
UDP-Glc biosynthesis, Glc => UDP-Glc (M00549)
Glycine cleavage system (M00621)
Assimilatory nitrate reduction, nitrate => ammonia (M00531)
F-type ATPase, prokaryotes and chloroplasts (M00157)
Cytochrome b6f complex (M00162)
Leucine biosynthesis, 2-oxoisovalerate => 2-oxoisocaproate (M00432)
Fatty acid biosynthesis, initiation (M00082)
Fatty acid biosynthesis, elongation (M00083)
Photosystem II (M00161)
Pyruvate oxidation, pyruvate => acetyl-CoA (M00307)
Photosystem I (M00163)
Reductive pentose phosphate cycle (Calvin cycle) (M00165)
Nitrogen fixation, nitrogen => ammonia (M00175)
Arginine biosynthesis, ornithine => arginine (M00844)
Glycogen degradation, glycogen => glucose-6P (M00855)
dTDP-L-Rha biosynthesis, Glc-1P => dTDP-L-Rha (M00793)
Glycogen biosynthesis, glucose-1P => glycogen/starch (M00854)
Lipoic acid biosynthesis, plants and bacteria, octanoyl-ACP => dihydrolipoyl-E2/H (M00881)
Molybdenum cofactor biosynthesis, GTP => molybdenum cofactor (M00880)
UDP-GlcNAc biosynthesis, prokaryotes, Fru-6P => UDP-GlcNAc (M00909)
Adenine ribonucleotide degradation, AMP => Urate (M00958)
Biotin biosynthesis, BioU pathway, pimeloyl-ACP/CoA => biotin (M00950)
UDP-MurNAc biosynthesis, Fru-6P => UDP-MurNAc (M00995)
GDP-L-Fuc biosynthesis, GDP-Man => GDP-L-Fuc (M01016)
PreQ1 biosynthesis, GTP => 7-Aminomethyl-7-deazaguanine (M00988)
Zeaxanthin biosynthesis, lycopene => beta-carotene => zeaxanthin (M01045)
GDP-Man biosynthesis, Fru-6P => GDP-Man (M01000)

## Related pathways
Glycolysis / Gluconeogenesis; Citrate cycle (TCA cycle); Pentose phosphate pathway; Pentose and glucuronate interconversions; Fructose and mannose metabolism; Galactose metabolism; Ascorbate and aldarate metabolism; Fatty acid biosynthesis; Fatty acid degradation; Ubiquinone and other terpenoid-quinone biosynthesis; Oxidative phosphorylation; Photosynthesis; Photosynthesis - antenna proteins; Arginine biosynthesis; Purine metabolism; Pyrimidine metabolism; Alanine, aspartate and glutamate metabolism; Glycine, serine and threonine metabolism; Monobactam biosynthesis; Cysteine and methionine metabolism; Valine, leucine and isoleucine degradation; Valine, leucine and isoleucine biosynthesis; Lysine biosynthesis; Lysine degradation; Arginine and proline metabolism; Carbapenem biosynthesis; Histidine metabolism; Tyrosine metabolism; Phenylalanine metabolism; Chlorocyclohexane and chlorobenzene degradation; Fluorobenzoate degradation; Tryptophan metabolism; Phenylalanine, tyrosine and tryptophan biosynthesis; Novobiocin biosynthesis; Phenazine biosynthesis; beta-Alanine metabolism; Taurine and hypotaurine metabolism; Selenocompound metabolism; Cyanoamino acid metabolism; D-Amino acid metabolism; Glutathione metabolism; Starch and sucrose metabolism; Amino sugar and nucleotide sugar metabolism; Streptomycin biosynthesis; Polyketide sugar unit biosynthesis; Acarbose and validamycin biosynthesis; Lipopolysaccharide biosynthesis; O-Antigen nucleotide sugar biosynthesis; O-Antigen repeat unit biosynthesis; Exopolysaccharide biosynthesis; Peptidoglycan biosynthesis; Teichoic acid biosynthesis; Glycerolipid metabolism; Inositol phosphate metabolism; Glycerophospholipid metabolism; Pyruvate metabolism; Toluene degradation; Chloroalkane and chloroalkene degradation; Naphthalene degradation; Aminobenzoate degradation; Glyoxylate and dicarboxylate metabolism; Propanoate metabolism; Butanoate metabolism; C5-Branched dibasic acid metabolism; One carbon pool by folate; Methane metabolism; Carbon fixation by Calvin cycle; Other carbon fixation pathways; Thiamine metabolism; Riboflavin metabolism; Vitamin B6 metabolism; Nicotinate and nicotinamide metabolism; Pantothenate and CoA biosynthesis; Biotin metabolism; Lipoic acid metabolism; Folate biosynthesis; Atrazine degradation; Porphyrin metabolism; Terpenoid backbone biosynthesis; Carotenoid biosynthesis; Nitrogen metabolism; Sulfur metabolism; Degradation of flavonoids; Biosynthesis of various plant secondary metabolites
